5-aminoimidazole ribonucleotide biosynthesis II in an organism or community that the file does not name
Subsystem of Generated by homology with MetaCyc database (JunGeng/Microbiota-D3), a genome-scale metabolic model of an organism or community that the file does not name. It holds 3 reactions and 4 genes.

- 5-phospho-beta-D-ribosylamine + ATP + glycine => N1-(5-phospho-beta-D-ribosyl)glycinamide + ADP + H+ + phosphate in the system. phosphoribosylaminemdashglycine ligase;phosphoribosylglycinamidine synthetase;phosphoribosylglycinamide ligase (EC 6.3.4.13), encoded by WP_004609686.1.
- 2-(formamido)-N1-(5-phospho-beta-D-ribosyl)acetamidine + ATP => 5-amino-1-(5-phospho-beta-D-ribosyl)imidazole + ADP + H+ + phosphate in the system. phosphoribosylformylglycinamidine cyclo-ligase;phosphoribosylformylglycinamide cyclo-ligase;phosphoribosylaminoimidazole synthetase (EC 6.3.3.1), encoded by WP_039904100.1.
- 5-phospho-beta-D-ribosylamine + L-glutamate + diphosphate <=> L-glutamine + 5-phospho-alpha-D-ribose 1-diphosphate + H2O in the system. amidophosphoribosyltransferase;phosphoribosylpyrophosphate amidotransferase (EC 2.4.2.14), encoded by WP_004609959.1 or WP_004610583.1.

Genes: WP_004609686.1, WP_039904100.1, WP_004609959.1, WP_004610583.1